A KEGG organism pathway
Organism: Yersinia pseudotuberculosis EP2/+ (Prokaryotes > Bacteria > Enterobacteria > Yersinia)
Genes are placed on KEGG's reference pathway by orthology. The organism may not use every step.

[Reaction sequence 1]
1) GTP => 2,5-Diamino-6-(5-phospho-D-ribosylamino)pyrimidin-4(3H)-one. GTP + 4 H2O <=> Formate + 2,5-Diamino-6-(5-phospho-D-ribosylamino)pyrimidin-4(3H)-one + 2 Orthophosphate (R00425, EC 3.5.4.25). Catalysed by GTP cyclohydrolase II: ribA (BZ20_4106).
2) 2,5-Diamino-6-(5-phospho-D-ribosylamino)pyrimidin-4(3H)-one => 5-Amino-6-(5'-phosphoribosylamino)uracil. 2,5-Diamino-6-(5-phospho-D-ribosylamino)pyrimidin-4(3H)-one + H2O <=> 5-Amino-6-(5'-phosphoribosylamino)uracil + Ammonia (R03459, EC 3.5.4.26). Catalysed by diaminohydroxyphosphoribosylaminopyrimidine deaminase / 5-amino-6-(5-phosphoribosylamino)uracil reductase: ribD (BZ20_1111).
3) 5-Amino-6-(5'-phosphoribosylamino)uracil => 5-Amino-6-(5'-phospho-D-ribitylamino)uracil. 5-Amino-6-(5'-phospho-D-ribitylamino)uracil + NADP+ <=> 5-Amino-6-(5'-phosphoribosylamino)uracil + NADPH + H+ (R03458, EC 1.1.1.193). Catalysed by diaminohydroxyphosphoribosylaminopyrimidine deaminase / 5-amino-6-(5-phosphoribosylamino)uracil reductase: ribD.
4) 5-Amino-6-(5'-phospho-D-ribitylamino)uracil => 5-Amino-6-(1-D-ribitylamino)uracil. 5-Amino-6-(5'-phospho-D-ribitylamino)uracil + H2O <=> 5-Amino-6-(1-D-ribitylamino)uracil + Orthophosphate (R07280, EC 3.1.3.104). Catalysed by FMN hydrolase / 5-amino-6-(5-phospho-D-ribitylamino)uracil phosphatase: BZ20_1929.
5) New starting compound: D-Ribulose 5-phosphate => L-3,4-Dihydroxybutan-2-one 4-phosphate. D-Ribulose 5-phosphate <=> L-3,4-Dihydroxybutan-2-one 4-phosphate + Formate (R07281, EC 4.1.99.12). Catalysed by 3,4-dihydroxy 2-butanone 4-phosphate synthase: ribB (BZ20_2719).
6) 5-Amino-6-(1-D-ribitylamino)uracil + L-3,4-Dihydroxybutan-2-one 4-phosphate => 6,7-Dimethyl-8-(D-ribityl)lumazine. 5-Amino-6-(1-D-ribitylamino)uracil + L-3,4-Dihydroxybutan-2-one 4-phosphate <=> 6,7-Dimethyl-8-(D-ribityl)lumazine + 2 H2O + Orthophosphate (R04457, EC 2.5.1.78). Catalysed by 6,7-dimethyl-8-ribityllumazine synthase: ribH (BZ20_1110).
7) 6,7-Dimethyl-8-(D-ribityl)lumazine => Riboflavin. 2 6,7-Dimethyl-8-(D-ribityl)lumazine <=> Riboflavin + 5-Amino-6-(1-D-ribitylamino)uracil (R00066, EC 2.5.1.9). Catalysed by riboflavin synthase: ribE (BZ20_3943).
8) Riboflavin => FMN. ATP + Riboflavin <=> ADP + FMN (R00549, EC 2.7.1.26). Catalysed by riboflavin kinase / FMN adenylyltransferase: ribF (BZ20_1477).
9) FMN => FAD. ATP + FMN <=> Diphosphate + FAD (R00161, EC 2.7.7.2). Catalysed by riboflavin kinase / FMN adenylyltransferase: ribF.

[Further reactions]
  FMN => Riboflavin. FMN + H2O <=> Riboflavin + Orthophosphate (R00548, EC 3.1.3.102, 3.1.3.2). Catalysed by 4-phytase / acid phosphatase: appA (BZ20_3780); FMN hydrolase / 5-amino-6-(5-phospho-D-ribitylamino)uracil phosphatase: BZ20_1929.
  Riboflavin => Reduced riboflavin. Reduced riboflavin + NADP+ <=> Riboflavin + NADPH + H+ (R05707, EC 1.5.1.41). Catalysed by NAD(P)H-flavin reductase: fre (BZ20_1859).
  FMN => Reduced FMN. Reduced FMN + NAD+ <=> FMN + NADH + H+ (R05705, EC 1.5.1.36, 1.5.1.41). Catalysed by flavin reductase (NADH): hpaC (BZ20_329); NAD(P)H-flavin reductase: fre.
  Dimethylallyl phosphate + Reduced FMN => Prenylated FMNH2. Dimethylallyl phosphate + Reduced FMN <=> Prenylated FMNH2 + Orthophosphate (R11225, EC 2.5.1.129). Catalysed by flavin prenyltransferase: BZ20_3599.
  FMN => Reduced FMN. Reduced FMN + NADP+ <=> FMN + NADPH + H+ (R05706, EC 1.5.1.38). Catalysed by FMN reductase: ssuE (BZ20_2508).
  Riboflavin => Reduced riboflavin. Reduced riboflavin + NAD+ <=> Riboflavin + NADH + H+ (R09750, EC 1.5.1.36, 1.5.1.41). Catalysed by flavin reductase (NADH): hpaC; NAD(P)H-flavin reductase: fre.
  FAD => FADH2. FADH2 + NAD+ <=> FAD + NADH + H+ (R09748, EC 1.5.1.36). Catalysed by flavin reductase (NADH): hpaC.
  Dimethylallyl diphosphate => Dimethylallyl phosphate. Dimethylallyl diphosphate + H2O <=> Dimethylallyl phosphate + Orthophosphate (R12896, EC 3.6.1.-). Catalysed by ADP-ribose diphosphatase: BZ20_2725; phosphatase NudJ: nudJ (BZ20_3771).

This pathway is Riboflavin metabolism - Yersinia pseudotuberculosis EP2/+.
KEGG pathway ypr00740
Class: Metabolism > Metabolism of cofactors and vitamins

[Modules complete in this genome]
  Riboflavin biosynthesis, plants and bacteria, GTP => riboflavin/FMN/FAD (M00125)
